Pathway: Biosynthesis of secondary metabolites - Providencia lanzhouensis (part 2 of 3)
KEGG pathway plaz01110
Organism: Providencia lanzhouensis (Prokaryotes > Bacteria > Enterobacteria > Providencia)
Derived from the reference map by orthology, which does not show that the pathway is active here.

[Threonine biosynthesis, aspartate => homoserine => threonine (module M00018, complete in this genome)]
3. L-Aspartate 4-semialdehyde <=> L-Homoserine. L-Homoserine + NAD+ <=> L-Aspartate 4-semialdehyde + NADH + H+ (R01773, EC 1.1.1.3). Catalysed by bifunctional aspartokinase / homoserine dehydrogenase 1: thrA; bifunctional aspartokinase / homoserine dehydrogenase 2: ACIH2S_18855. Alternatively: L-Homoserine + NADP+ <=> L-Aspartate 4-semialdehyde + NADPH + H+ (R01775, EC 1.1.1.3). Catalysed by bifunctional aspartokinase / homoserine dehydrogenase 1: thrA; bifunctional aspartokinase / homoserine dehydrogenase 2: ACIH2S_18855.
4. L-Homoserine <=> O-Phospho-L-homoserine. ATP + L-Homoserine <=> ADP + O-Phospho-L-homoserine (R01771, EC 2.7.1.39). Catalysed by homoserine kinase: thrB (ACIH2S_03565).
5. O-Phospho-L-homoserine <=> L-Threonine. O-Phospho-L-homoserine + H2O <=> L-Threonine + Orthophosphate (R01466, EC 4.2.3.1). Catalysed by threonine synthase: thrC (ACIH2S_03570).

[Pantothenate biosynthesis, valine/L-aspartate => pantothenate (module M00119, complete in this genome)]
1. L-Valine <=> 3-Methyl-2-oxobutanoic acid. Reaction R01214 (ACIH2S_18420), as in step 5 of module M00019.
2. 3-Methyl-2-oxobutanoic acid <=> 2-Dehydropantoate. 5,10-Methylenetetrahydrofolate + 3-Methyl-2-oxobutanoic acid + H2O <=> Tetrahydrofolate + 2-Dehydropantoate (R01226, EC 2.1.2.11). Catalysed by 3-methyl-2-oxobutanoate hydroxymethyltransferase: panB (ACIH2S_14855).
3. 2-Dehydropantoate <=> (R)-Pantoate. (R)-Pantoate + NADP+ <=> 2-Dehydropantoate + NADPH + H+ (R02472, EC 1.1.1.169). Catalysed by 2-dehydropantoate 2-reductase: panE (ACIH2S_03915).
4. New starting compound: L-Aspartate <=> beta-Alanine. L-Aspartate <=> beta-Alanine + CO2 (R00489, EC 4.1.1.11, 4.1.1.15). Catalysed by aspartate 1-decarboxylase: panD (ACIH2S_14865); glutamate decarboxylase: ACIH2S_18840.
5. (R)-Pantoate + beta-Alanine <=> Pantothenate. ATP + (R)-Pantoate + beta-Alanine <=> AMP + Diphosphate + Pantothenate (R02473, EC 6.3.2.1). Catalysed by pantoate--beta-alanine ligase: panC (ACIH2S_14860).

[Leucine biosynthesis, 2-oxoisovalerate => 2-oxoisocaproate (module M00432, complete in this genome)]
1. 3-Methyl-2-oxobutanoic acid + Acetyl-CoA <=> alpha-Isopropylmalate. alpha-Isopropylmalate + CoA <=> Acetyl-CoA + 3-Methyl-2-oxobutanoic acid + H2O (R01213, EC 2.3.3.13). Catalysed by 2-isopropylmalate synthase: leuA (ACIH2S_14150).
2. alpha-Isopropylmalate <=> (2R,3S)-3-Isopropylmalate. alpha-Isopropylmalate <=> 2-Isopropylmaleate + H2O (R03968, EC 4.2.1.33). Catalysed by 3-isopropylmalate/(R)-2-methylmalate dehydratase large subunit: leuC (ACIH2S_14160); 3-isopropylmalate/(R)-2-methylmalate dehydratase small subunit: leuD (ACIH2S_14165). Then: (2R,3S)-3-Isopropylmalate <=> 2-Isopropylmaleate + H2O (R04001, EC 4.2.1.33). Catalysed by 3-isopropylmalate/(R)-2-methylmalate dehydratase large subunit: leuC; 3-isopropylmalate/(R)-2-methylmalate dehydratase small subunit: leuD.
3. (2R,3S)-3-Isopropylmalate => 4-Methyl-2-oxopentanoate. (2R,3S)-3-Isopropylmalate + NAD+ <=> (2S)-2-Isopropyl-3-oxosuccinate + NADH + H+ (R04426, EC 1.1.1.85). Catalysed by 3-isopropylmalate dehydrogenase: leuB (ACIH2S_14155). Then: 4-Methyl-2-oxopentanoate + CO2 <=> (2S)-2-Isopropyl-3-oxosuccinate (R01652). Non-enzymatic.

[Phenylalanine biosynthesis, chorismate => phenylpyruvate => phenylalanine (module M00024, complete in this genome)]
1. Chorismate <=> Prephenate (R01715, EC 5.4.99.5). Catalysed by chorismate mutase / prephenate dehydratase: pheA (ACIH2S_04855); chorismate mutase / prephenate dehydrogenase: tyrA (ACIH2S_04845).
2. Prephenate <=> Phenylpyruvate. Prephenate <=> Phenylpyruvate + H2O + CO2 (R01373, EC 4.2.1.51). Catalysed by chorismate mutase / prephenate dehydratase: pheA.
3. Phenylpyruvate <=> L-Phenylalanine. L-Phenylalanine + 2-Oxoglutarate <=> Phenylpyruvate + L-Glutamate (R00694, EC 2.6.1.1, 2.6.1.57, 2.6.1.9). Catalysed by aspartate aminotransferase: ACIH2S_06540; histidinol-phosphate aminotransferase: hisC, ACIH2S_10880; aromatic-amino-acid transaminase: ACIH2S_02565.

[Cysteine biosynthesis, serine => cysteine (module M00021, complete in this genome)]
1. L-Serine <=> O-Acetyl-L-serine. L-Serine + Acetyl-CoA <=> O-Acetyl-L-serine + CoA (R00586, EC 2.3.1.30). Catalysed by serine O-acetyltransferase: cysE (ACIH2S_19090).
2. O-Acetyl-L-serine + Hydrogen sulfide <=> L-Cysteine. O-Acetyl-L-serine + Hydrogen sulfide <=> L-Cysteine + Acetate (R00897, EC 2.5.1.47). Catalysed by cysteine synthase: cysK (ACIH2S_12590).

[C10-C20 isoprenoid biosynthesis, bacteria (module M00364, complete in this genome)]
1. Dimethylallyl diphosphate + Isopentenyl diphosphate <=> Geranyl diphosphate. Dimethylallyl diphosphate + Isopentenyl diphosphate <=> Diphosphate + Geranyl diphosphate (R01658, EC 2.5.1.1). Catalysed by farnesyl diphosphate synthase: ispA (ACIH2S_03895).
2. Geranyl diphosphate + Isopentenyl diphosphate <=> trans,trans-Farnesyl diphosphate. Geranyl diphosphate + Isopentenyl diphosphate <=> Diphosphate + trans,trans-Farnesyl diphosphate (R02003, EC 2.5.1.10). Catalysed by farnesyl diphosphate synthase: ispA.
3. trans,trans-Farnesyl diphosphate + Isopentenyl diphosphate <=> Geranylgeranyl diphosphate. Reaction R02061. No gene is listed for this step.

[Lysine biosynthesis, DAP aminotransferase pathway, aspartate => lysine (module M00527, partly present)]
1. L-Aspartate <=> 4-Phospho-L-aspartate. Reaction R00480 (lysC, thrA, ACIH2S_18855), as in step 1 of module M00018.
2. 4-Phospho-L-aspartate <=> L-Aspartate 4-semialdehyde. Reaction R02291 (asd), as in step 2 of module M00018.
3. L-Aspartate 4-semialdehyde <=> (2S,4S)-4-Hydroxy-2,3,4,5-tetrahydrodipicolinate. L-Aspartate 4-semialdehyde + Pyruvate <=> (2S,4S)-4-Hydroxy-2,3,4,5-tetrahydrodipicolinate + H2O (R10147, EC 4.3.3.7). Catalysed by 4-hydroxy-tetrahydrodipicolinate synthase: dapA (ACIH2S_08775), dapA (ACIH2S_10665).
4. (2S,4S)-4-Hydroxy-2,3,4,5-tetrahydrodipicolinate <=> 2,3,4,5-Tetrahydrodipicolinate. 2,3,4,5-Tetrahydrodipicolinate + NAD+ + H2O <=> (2S,4S)-4-Hydroxy-2,3,4,5-tetrahydrodipicolinate + NADH + H+ (R04198, EC 1.17.1.8). Catalysed by 4-hydroxy-tetrahydrodipicolinate reductase: dapB (ACIH2S_03670). Alternatively: 2,3,4,5-Tetrahydrodipicolinate + NADP+ + H2O <=> (2S,4S)-4-Hydroxy-2,3,4,5-tetrahydrodipicolinate + NADPH + H+ (R04199, EC 1.17.1.8). Catalysed by 4-hydroxy-tetrahydrodipicolinate reductase: dapB.
5. 2,3,4,5-Tetrahydrodipicolinate <=> LL-2,6-Diaminoheptanedioate. Reaction R07613. No gene is listed for this step.
6. LL-2,6-Diaminoheptanedioate <=> meso-2,6-Diaminoheptanedioate (R02735, EC 5.1.1.7). Catalysed by diaminopimelate epimerase: dapF (ACIH2S_18245).
7. meso-2,6-Diaminoheptanedioate <=> L-Lysine. meso-2,6-Diaminoheptanedioate <=> L-Lysine + CO2 (R00451, EC 4.1.1.20). Catalysed by diaminopimelate decarboxylase: lysA (ACIH2S_04630).

[Tryptophan biosynthesis, chorismate => tryptophan (module M00023, partly present)]
1. Chorismate <=> Anthranilate. Chorismate + Ammonia <=> Anthranilate + Pyruvate + H2O (R00985, EC 4.1.3.27). Catalysed by anthranilate synthase component I: ACIH2S_09895. Alternatively: Chorismate + L-Glutamine <=> Anthranilate + Pyruvate + L-Glutamate (R00986, EC 4.1.3.27). Catalysed by anthranilate synthase component I: ACIH2S_09895.
2. Anthranilate <=> N-(5-Phospho-D-ribosyl)anthranilate. Reaction R01073. No gene is listed for this step.
3. N-(5-Phospho-D-ribosyl)anthranilate <=> 1-(2-Carboxyphenylamino)-1-deoxy-D-ribulose 5-phosphate (R03509, EC 5.3.1.24). Catalysed by indole-3-glycerol phosphate synthase / phosphoribosylanthranilate isomerase: trpCF (ACIH2S_09905).
4. 1-(2-Carboxyphenylamino)-1-deoxy-D-ribulose 5-phosphate <=> Indoleglycerol phosphate. 1-(2-Carboxyphenylamino)-1-deoxy-D-ribulose 5-phosphate <=> Indoleglycerol phosphate + CO2 + H2O (R03508, EC 4.1.1.48). Catalysed by indole-3-glycerol phosphate synthase / phosphoribosylanthranilate isomerase: trpCF.
5. Indoleglycerol phosphate <=> L-Tryptophan. L-Serine + Indoleglycerol phosphate <=> L-Tryptophan + D-Glyceraldehyde 3-phosphate + H2O (R02722, EC 4.2.1.20). Catalysed by tryptophan synthase alpha chain: trpA (ACIH2S_09915); tryptophan synthase beta chain: trpB (ACIH2S_09910).

[Ornithine-ammonia cycle (module M00978, partly present)]
1. Ammonia <=> L-Glutamine. ATP + L-Glutamate + Ammonia <=> ADP + Orthophosphate + L-Glutamine (R00253, EC 6.3.1.2). Catalysed by glutamine synthetase: glnA (ACIH2S_01355).
2. L-Glutamine <=> Carbamoyl phosphate. 2 ATP + L-Glutamine + HCO3- + H2O <=> 2 ADP + Orthophosphate + L-Glutamate + Carbamoyl phosphate (R00575, EC 6.3.5.5). Catalysed by carbamoyl-phosphate synthase large subunit: carB (ACIH2S_03680); carbamoyl-phosphate synthase small subunit: carA (ACIH2S_03675).
3. Carbamoyl phosphate <=> L-Citrulline. Carbamoyl phosphate + L-Ornithine <=> Orthophosphate + L-Citrulline (R01398, EC 2.1.3.3). Catalysed by ornithine carbamoyltransferase: argF (ACIH2S_17600).
4. L-Citrulline <=> N-(L-Arginino)succinate. ATP + L-Citrulline + L-Aspartate <=> AMP + Diphosphate + N-(L-Arginino)succinate (R01954, EC 6.3.4.5). Catalysed by argininosuccinate synthase: ACIH2S_18815.
5. N-(L-Arginino)succinate <=> L-Arginine. N-(L-Arginino)succinate <=> Fumarate + L-Arginine (R01086, EC 4.3.2.1). Catalysed by argininosuccinate lyase: argH (ACIH2S_18810).
6. L-Arginine <=> CO2 + Ammonia. Reaction R13308. No gene is listed for this step.

[dTDP-L-Rha biosynthesis, Glc-1P => dTDP-L-Rha (module M00793, partly present)]
1. D-Glucose 1-phosphate <=> dTDP-glucose. dTTP + D-Glucose 1-phosphate <=> Diphosphate + dTDP-glucose (R02328, EC 2.7.7.24). Catalysed by glucose-1-phosphate thymidylyltransferase: rfbA (ACIH2S_18345).
2. dTDP-glucose <=> dTDP-4-oxo-6-deoxy-D-glucose. dTDP-glucose <=> dTDP-4-oxo-6-deoxy-D-glucose + H2O (R06513, EC 4.2.1.46). Catalysed by dTDP-glucose 4,6-dehydratase: rffG (ACIH2S_18350).
3. dTDP-4-oxo-6-deoxy-D-glucose <=> dTDP-4-dehydro-beta-L-rhamnose. Reaction R06514. No gene is listed for this step.
4. dTDP-4-dehydro-beta-L-rhamnose <=> dTDP-L-rhamnose. Reaction R02777. No gene is listed for this step.

[Further reactions]
* 3-Oxo-OPC8-CoA <=> OPC6-CoA. OPC6-CoA + Acetyl-CoA <=> CoA + 3-Oxo-OPC8-CoA (R07891, EC 2.3.1.16). Catalysed by acetyl-CoA acyltransferase: fadA (ACIH2S_02745), fadI (ACIH2S_12435).
* 3-Oxo-OPC6-CoA <=> OPC4-CoA. OPC4-CoA + Acetyl-CoA <=> CoA + 3-Oxo-OPC6-CoA (R07895, EC 2.3.1.16). Catalysed by acetyl-CoA acyltransferase: fadA, fadI.
* 3-Oxo-OPC4-CoA <=> (+)-7-Isojasmonic acid CoA. (+)-7-Isojasmonic acid CoA + Acetyl-CoA <=> CoA + 3-Oxo-OPC4-CoA (R07899, EC 2.3.1.16). Catalysed by acetyl-CoA acyltransferase: fadA, fadI.
* Acetyl-CoA <=> Acetoacetyl-CoA. 2 Acetyl-CoA <=> CoA + Acetoacetyl-CoA (R00238, EC 2.3.1.16). Catalysed by acetyl-CoA acyltransferase: fadA, fadI.
* trans-Anhydromevalonate 5-phosphate <=> Isopentenyl phosphate. trans-Anhydromevalonate 5-phosphate <=> Isopentenyl phosphate + CO2 (R12895, EC 4.1.1.126). Catalysed by flavin prenyltransferase: ACIH2S_12245.
* 2-Phosphoglycolate <=> Glycolate. 2-Phosphoglycolate + H2O <=> Glycolate + Orthophosphate (R01334, EC 3.1.3.18). Catalysed by phosphoglycolate phosphatase: ACIH2S_00410.
* Hydrogen peroxide <=> Oxygen. 2 Hydrogen peroxide <=> Oxygen + 2 H2O (R00009, EC 1.11.1.6). Catalysed by catalase: ACIH2S_12065.
* Glycine <=> L-Serine. 5,10-Methylenetetrahydrofolate + Glycine + H2O <=> Tetrahydrofolate + L-Serine (R00945, EC 2.1.2.1). Catalysed by glycine hydroxymethyltransferase: glyA (ACIH2S_12790).
* Hydroxypyruvate <=> D-Glycerate. D-Glycerate + NAD+ <=> Hydroxypyruvate + NADH + H+ (R01388, EC 1.1.1.81). Catalysed by glyoxylate/hydroxypyruvate reductase: ghrA (ACIH2S_08795).
* Hydroxypyruvate <=> D-Glycerate. D-Glycerate + NADP+ <=> Hydroxypyruvate + NADPH + H+ (R01392, EC 1.1.1.79, 1.1.1.81). Catalysed by glyoxylate/hydroxypyruvate reductase: ghrA.
* Glycine <=> Ammonia. Glycine + Tetrahydrofolate + NAD+ <=> 5,10-Methylenetetrahydrofolate + Ammonia + CO2 + NADH + H+ (R01221, EC 1.4.1.27). Catalysed by glycine cleavage system P protein (glycine dehydrogenase): gcvP (ACIH2S_13855); dihydrolipoyl dehydrogenase: lpdA (ACIH2S_13965); glycine cleavage system T protein (aminomethyltransferase): gcvT (ACIH2S_13865); glycine cleavage system H protein: gcvH (ACIH2S_13860).
* 3,4-Dihydroxy-L-phenylalanine <=> 4,5-seco-Dopa. 3,4-Dihydroxy-L-phenylalanine + Oxygen <=> 4,5-seco-Dopa (R08836, EC 1.13.11.-). Catalysed by 4,5-DOPA dioxygenase extradiol: ygiD (ACIH2S_15730).
* D-Fructose 6-phosphate <=> D-Mannose 6-phosphate. D-Mannose 6-phosphate <=> D-Fructose 6-phosphate (R00772, EC 5.3.1.8). Catalysed by mannose-6-phosphate isomerase: manA (ACIH2S_09715).
* Anthraniloyl-CoA <=> 2-Methylquinolin-4-ol. Anthraniloyl-CoA + 2 Malonyl-CoA <=> 2-Methylquinolin-4-ol + 3 CO2 + 3 CoA (R12049, EC 2.3.1.-). Catalysed by acyl carrier protein: ACIH2S_00935, acpP (ACIH2S_11410).
* Indoleglycerol phosphate <=> Indole. Indoleglycerol phosphate <=> Indole + D-Glyceraldehyde 3-phosphate (R02340, EC 4.2.1.20). Catalysed by tryptophan synthase alpha chain: trpA; tryptophan synthase beta chain: trpB.
* L-Methionine <=> S-Adenosyl-L-methionine. Orthophosphate + Diphosphate + S-Adenosyl-L-methionine <=> ATP + L-Methionine + H2O (R00177, EC 2.5.1.6). Catalysed by S-adenosylmethionine synthetase: metK (ACIH2S_14205).
* D-Glucose 1-phosphate <=> ADP-glucose. ATP + D-Glucose 1-phosphate <=> Diphosphate + ADP-glucose (R00948, EC 2.7.7.27). Catalysed by glucose-1-phosphate adenylyltransferase: glgC (ACIH2S_17165).
* ADP-glucose <=> Amylose. ADP-glucose + Amylose <=> ADP + Amylose (R02421, EC 2.4.1.21). Catalysed by starch synthase: glgA (ACIH2S_17170).
* Prephenate <=> L-Arogenate. Oxaloacetate + L-Arogenate <=> L-Aspartate + Prephenate (R01731, EC 2.6.1.57). Catalysed by aromatic-amino-acid transaminase: ACIH2S_02565.
* L-Arogenate <=> L-Phenylalanine. L-Arogenate <=> L-Phenylalanine + H2O + CO2 (R00691, EC 4.2.1.51). Catalysed by chorismate mutase / prephenate dehydratase: pheA.
* L-Glutamate + L-Cysteine => gamma-L-Glutamyl-L-cysteine. ATP + L-Glutamate + L-Cysteine <=> ADP + Orthophosphate + gamma-L-Glutamyl-L-cysteine (R00894, EC 6.3.2.2). Catalysed by glutamate---cysteine ligase: gshA (ACIH2S_04795).
* trans,trans-Farnesyl diphosphate <=> di-trans,poly-cis-Undecaprenyl diphosphate. trans,trans-Farnesyl diphosphate + 8 Isopentenyl diphosphate <=> di-trans,poly-cis-Undecaprenyl diphosphate + 8 Diphosphate (R06447, EC 2.5.1.31). Catalysed by undecaprenyl diphosphate synthase: uppS (ACIH2S_15390).
* trans,trans-Farnesyl diphosphate <=> all-trans-Octaprenyl diphosphate. trans,trans-Farnesyl diphosphate + 5 Isopentenyl diphosphate <=> all-trans-Octaprenyl diphosphate + 5 Diphosphate (R09248, EC 2.5.1.90). Catalysed by octaprenyl-diphosphate synthase: ispB (ACIH2S_17870).
* Acyl-carrier protein + Malonyl-CoA <=> Malonyl-[acyl-carrier protein]. Malonyl-CoA + Acyl-carrier protein <=> CoA + Malonyl-[acyl-carrier protein] (R01626, EC 2.3.1.39). Catalysed by [acyl-carrier-protein] S-malonyltransferase: fabD (ACIH2S_11420).
* Acetyl-CoA <=> Malonyl-CoA. ATP + Acetyl-CoA + HCO3- <=> ADP + Orthophosphate + Malonyl-CoA (R00742, EC 6.4.1.2). Catalysed by acetyl-CoA carboxylase, biotin carboxylase subunit: accC (ACIH2S_16360); acetyl-CoA carboxylase carboxyl transferase subunit alpha: accA (ACIH2S_09295), accA (ACIH2S_15335); acetyl-CoA carboxylase carboxyl transferase subunit beta: accD (ACIH2S_12270); acetyl-CoA carboxylase biotin carboxyl carrier protein: accB (ACIH2S_16355); acetyl-CoA/propionyl-CoA/long-chain acyl-CoA carboxylase, biotin carboxylase, biotin carboxyl carrier protein: ACIH2S_11795.
* Acetate <=> Acetyl-CoA. ATP + Acetate + CoA <=> AMP + Diphosphate + Acetyl-CoA (R00235, EC 6.2.1.1). Catalysed by acetyl-CoA synthetase: acs (ACIH2S_00375).
* Propanoyl-CoA + Acetyl-CoA <=> 2-Methylacetoacetyl-CoA. Propanoyl-CoA + Acetyl-CoA <=> CoA + 2-Methylacetoacetyl-CoA (R00927, EC 2.3.1.16). Catalysed by acetyl-CoA acyltransferase: fadA, fadI.
* Malonyl-CoA <=> Dodecanoyl-[acyl-carrier protein]. Malonyl-CoA + Acetyl-CoA <=> Dodecanoyl-[acyl-carrier protein] (R11671). Catalysed by 3-oxoacyl-[acyl-carrier protein] reductase: fabG (ACIH2S_11415); [acyl-carrier-protein] S-malonyltransferase: fabD.
* 4-Hydroxybenzoyl-CoA <=> 4-Hydroxybenzoate. 4-Hydroxybenzoyl-CoA + H2O <=> 4-Hydroxybenzoate + CoA (R01301, EC 3.1.2.23). Catalysed by 4-hydroxybenzoyl-CoA thioesterase: ACIH2S_02305.
* L-Aspartate <=> Oxaloacetate. L-Aspartate + 2-Oxoglutarate <=> Oxaloacetate + L-Glutamate (R00355, EC 2.6.1.1). Catalysed by aspartate aminotransferase: ACIH2S_06540.
* Oxaloacetate <=> Phosphoenolpyruvate. ATP + Oxaloacetate <=> ADP + Phosphoenolpyruvate + CO2 (R00341, EC 4.1.1.49). Catalysed by phosphoenolpyruvate carboxykinase (ATP): pckA (ACIH2S_00485).
* Pyruvate <=> Phosphoenolpyruvate. ATP + Pyruvate + H2O <=> AMP + Phosphoenolpyruvate + Orthophosphate (R00199, EC 2.7.9.2). Catalysed by pyruvate, water dikinase: ppsA (ACIH2S_08150).
* Pyruvate <=> Phosphoenolpyruvate. ATP + Pyruvate <=> ADP + Phosphoenolpyruvate (R00200, EC 2.7.1.40). Catalysed by pyruvate kinase: pykF (ACIH2S_08215), pyk (ACIH2S_08975).
* Pyruvate <=> Acetyl-CoA. Pyruvate + CoA + NAD+ <=> Acetyl-CoA + CO2 + NADH + H+ (R00209, EC 1.2.1.104). Catalysed by pyruvate dehydrogenase E1 component: aceE (ACIH2S_13975); dihydrolipoyl dehydrogenase: lpdA; pyruvate dehydrogenase E2 component (dihydrolipoyllysine-residue acetyltransferase): aceF (ACIH2S_13970).
* 4-Coumarate <=> 4-Hydroxystyrene. 4-Coumarate <=> 4-Hydroxystyrene + CO2 (R02952, EC 4.1.1.102). Catalysed by flavin prenyltransferase: ACIH2S_12245.
* L-Tyrosine <=> 3-(4-Hydroxyphenyl)pyruvate. L-Tyrosine + 2-Oxoglutarate <=> 3-(4-Hydroxyphenyl)pyruvate + L-Glutamate (R00734, EC 2.6.1.1, 2.6.1.57, 2.6.1.9). Catalysed by aspartate aminotransferase: ACIH2S_06540; histidinol-phosphate aminotransferase: hisC, ACIH2S_10880; aromatic-amino-acid transaminase: ACIH2S_02565.
* Dimethylallyl diphosphate <=> tRNA containing 6-isopentenyladenosine. Dimethylallyl diphosphate + tRNA adenine <=> Diphosphate + tRNA containing 6-isopentenyladenosine (R01122, EC 2.5.1.75). Catalysed by tRNA dimethylallyltransferase: miaA (ACIH2S_18070).
* Dimethylallyl diphosphate <=> 1-Hydroxy-2-methyl-2-butenyl 4-diphosphate. Dimethylallyl diphosphate + 2 Oxidized ferredoxin + H2O <=> 1-Hydroxy-2-methyl-2-butenyl 4-diphosphate + 2 Reduced ferredoxin + 2 H+ (R08210, EC 1.17.7.4). Catalysed by 4-hydroxy-3-methylbut-2-en-1-yl diphosphate reductase: ispH.
* L-Valine <=> 3-Methyl-2-oxobutanoic acid. L-Valine + Pyruvate <=> 3-Methyl-2-oxobutanoic acid + L-Alanine (R01215, EC 2.6.1.66). Catalysed by valine--pyruvate aminotransferase: ACIH2S_01450; alanine-synthesizing transaminase: ACIH2S_12180.
* 2-Oxoglutarate <=> Succinyl-CoA. 2-Oxoglutarate + CoA + NAD+ <=> Succinyl-CoA + CO2 + NADH + H+ (R08549, EC 1.2.1.105). Catalysed by 2-oxoglutarate dehydrogenase E1 component: sucA (ACIH2S_05330); dihydrolipoyl dehydrogenase: lpdA; 2-oxoglutarate dehydrogenase E2 component (dihydrolipoamide succinyltransferase): odhB (ACIH2S_05335).
* L-Glutamate <=> 2-Oxoglutarate. 2 L-Glutamate + NADP+ <=> L-Glutamine + 2-Oxoglutarate + NADPH + H+ (R00114, EC 1.4.1.13). Catalysed by glutamate synthase (NADPH) small chain: ACIH2S_16135.
* L-Glutamate <=> L-Glutamyl 5-phosphate. ATP + L-Glutamate <=> ADP + L-Glutamyl 5-phosphate (R00239, EC 2.7.2.11). Catalysed by glutamate 5-kinase: proB (ACIH2S_04730).
* L-Glutamate <=> N-Acetyl-L-glutamate. Acetyl-CoA + L-Glutamate <=> CoA + N-Acetyl-L-glutamate (R00259, EC 2.3.1.1). Catalysed by amino-acid N-acetyltransferase: argA (ACIH2S_15535).
* N-Acetyl-L-glutamate <=> N-Acetyl-L-glutamate 5-phosphate. ATP + N-Acetyl-L-glutamate <=> ADP + N-Acetyl-L-glutamate 5-phosphate (R02649, EC 2.7.2.8). Catalysed by acetylglutamate kinase: argB (ACIH2S_18820).
* Uroporphyrinogen I <=> Coproporphyrinogen I. Uroporphyrinogen I <=> Coproporphyrinogen I + 4 CO2 (R04972, EC 4.1.1.37). Catalysed by uroporphyrinogen decarboxylase: hemE.
* Heme <=> Heme O. Heme + H2O + trans,trans-Farnesyl diphosphate <=> Heme O + Diphosphate (R07411, EC 2.5.1.141). Catalysed by heme o synthase: cyoE (ACIH2S_03930).
* 3-Phospho-D-glycerate <=> 3-Phospho-D-glyceroyl phosphate. ATP + 3-Phospho-D-glycerate <=> ADP + 3-Phospho-D-glyceroyl phosphate (R01512, EC 2.7.2.3). Catalysed by phosphoglycerate kinase: pgk (ACIH2S_04125).
* 3-Phospho-D-glycerate <=> 3-Phosphonooxypyruvate. 3-Phospho-D-glycerate + NAD+ <=> 3-Phosphonooxypyruvate + NADH + H+ (R01513, EC 1.1.1.95). Catalysed by D-3-phosphoglycerate dehydrogenase / 2-oxoglutarate reductase: serA (ACIH2S_13905).
* L-Serine <=> Pyruvate. L-Serine <=> Pyruvate + Ammonia (R00220, EC 4.3.1.17, 4.3.1.19). Catalysed by L-serine dehydratase: ACIH2S_05890, ACIH2S_10480; threonine dehydratase: ilvA (ACIH2S_18410).
* L-Serine <=> O-Phospho-L-serine. O-Phospho-L-serine + H2O <=> L-Serine + Orthophosphate (R00582, EC 3.1.3.3). Catalysed by phosphoserine phosphatase: serB (ACIH2S_03480).
* O-Phospho-L-serine <=> 3-Phosphonooxypyruvate. O-Phospho-L-serine + 2-Oxoglutarate <=> 3-Phosphonooxypyruvate + L-Glutamate (R04173, EC 2.6.1.52). Catalysed by phosphoserine aminotransferase: serC (ACIH2S_06435).
* L-Cystathionine <=> L-Homocysteine. L-Cystathionine + H2O <=> L-Homocysteine + Ammonia + Pyruvate (R01286, EC 4.4.1.13). Catalysed by cysteine-S-conjugate beta-lyase: metC (ACIH2S_03700).
* L-Homocysteine <=> L-Methionine. 5-Methyltetrahydrofolate + L-Homocysteine <=> Tetrahydrofolate + L-Methionine (R00946, EC 2.1.1.13). Catalysed by 5-methyltetrahydrofolate--homocysteine methyltransferase: metH (ACIH2S_02020).
* 2-(2'-Methylthio)ethylmalic acid <=> 3-(2'-Methylthio)ethylmalic acid (R08620, EC 4.2.1.170). Catalysed by 3-isopropylmalate/(R)-2-methylmalate dehydratase large subunit: leuC.
* 2-Oxo-5-methylthiopentanoic acid <=> Homomethionine. 2-Oxo-5-methylthiopentanoic acid + L-Amino acid <=> Homomethionine + 2-Oxo acid (R08622, EC 2.6.1.-). Catalysed by branched-chain amino acid aminotransferase: ACIH2S_18420.
* L-Homocysteine <=> L-Methionine. 5-Methyltetrahydropteroyltri-L-glutamate + L-Homocysteine <=> Tetrahydropteroyltri-L-glutamate + L-Methionine (R04405, EC 2.1.1.14). Catalysed by 5-methyltetrahydropteroyltriglutamate--homocysteine methyltransferase: metE (ACIH2S_02630), ACIH2S_13605.
* D-Glycerate <=> 2-Phospho-D-glycerate. D-Glycerate + ATP <=> 2-Phospho-D-glycerate + ADP (R08572, EC 2.7.1.165). Catalysed by glycerate 2-kinase: ACIH2S_16840.
* 2-Phospho-D-glycerate <=> Phosphoenolpyruvate. 2-Phospho-D-glycerate <=> Phosphoenolpyruvate + H2O (R00658, EC 4.2.1.11). Catalysed by enolase 1/2/3: eno (ACIH2S_14775).
* 2-Phospho-D-glycerate <=> 3-Phospho-D-glycerate (R01518, EC 5.4.2.11). Catalysed by 2,3-bisphosphoglycerate-dependent phosphoglycerate mutase: gpmA (ACIH2S_05450); 2,3-bisphosphoglycerate-dependent phosphoglycerate mutase: gpmB (ACIH2S_03525).
* Ammonia <=> Carbamoyl phosphate. ATP + Ammonia + HCO3- <=> ADP + Carbamoyl phosphate + H2O (R00150, EC 2.7.2.2). Catalysed by carbamate kinase: ACIH2S_13620.
* Ammonia <=> L-Glutamine. L-Glutamine + H2O <=> L-Glutamate + Ammonia (R00256, EC 3.5.1.2, 6.3.5.5). Catalysed by glutaminase: glsB (ACIH2S_04545); carbamoyl-phosphate synthase large subunit: carB; carbamoyl-phosphate synthase small subunit: carA.
* L-Proline <=> (S)-1-Pyrroline-5-carboxylate. L-Proline + NAD+ <=> (S)-1-Pyrroline-5-carboxylate + NADH + H+ (R01248, EC 1.5.1.2). Catalysed by pyrroline-5-carboxylate reductase: proC (ACIH2S_04575).
* L-Proline <=> (S)-1-Pyrroline-5-carboxylate. L-Proline + NADP+ <=> (S)-1-Pyrroline-5-carboxylate + NADPH + H+ (R01251, EC 1.5.1.2). Catalysed by pyrroline-5-carboxylate reductase: proC.
* L-Proline <=> (S)-1-Pyrroline-5-carboxylate. L-Proline + Quinone <=> (S)-1-Pyrroline-5-carboxylate + Hydroquinone (R01253, EC 1.5.5.2). Catalysed by RHH-type transcriptional regulator, proline utilization regulon repressor / proline dehydrogenase / delta 1-pyrroline-5-carboxylate dehydrogenase: putA (ACIH2S_06905).
* ATP + Glycerol <=> ADP + sn-Glycerol 3-phosphate (R00847, EC 2.7.1.30). Catalysed by glycerol kinase: ACIH2S_14665, glpK (ACIH2S_18930).
* Phosphatidate <=> CDP-diacylglycerol. CDP-diacylglycerol + H2O <=> CMP + Phosphatidate (R01797, EC 3.6.1.26). Catalysed by CDP-diacylglycerol pyrophosphatase: ACIH2S_18005.
* CDP-diacylglycerol <=> Phosphatidylserine. CDP-diacylglycerol + L-Serine <=> CMP + Phosphatidylserine (R01800, EC 2.7.8.8). Catalysed by CDP-diacylglycerol---serine O-phosphatidyltransferase: pssA (ACIH2S_04920).
* Phosphatidylserine <=> Phosphatidylethanolamine. Phosphatidylserine <=> Phosphatidylethanolamine + CO2 (R02055, EC 4.1.1.65). Catalysed by phosphatidylserine decarboxylase: asd (ACIH2S_18130).
* Phosphatidate <=> CDP-diacylglycerol. CTP + Phosphatidate <=> Diphosphate + CDP-diacylglycerol (R01799, EC 2.7.7.41). Catalysed by phosphatidate cytidylyltransferase: cdsA (ACIH2S_15385), ACIH2S_18980.
* Phosphatidate <=> 1-Acyl-sn-glycerol 3-phosphate. Phosphatidate + CoA <=> 1-Acyl-sn-glycerol 3-phosphate + Acyl-CoA (R02241, EC 2.3.1.51). Catalysed by 1-acyl-sn-glycerol-3-phosphate acyltransferase: ACIH2S_15685.
* 1,2-Diacyl-sn-glycerol <=> Phosphatidate. ATP + 1,2-Diacyl-sn-glycerol <=> ADP + Phosphatidate (R02240, EC 2.7.1.107). Catalysed by diacylglycerol kinase (ATP): ACIH2S_02065.
